A KEGG organism pathway
Organism: Bordetella bronchiseptica RB50 (Prokaryotes > Bacteria > Betaproteobacteria > Bordetella)
The steps and any description are KEGG's general ones. This genome's genes are matched to them by orthology.

Genes:
  BB1851: putative exonuclease [K02342; EC 2.7.7.7]
  dnaQ (BB4275): DNA polymerase III, epsilon chain [K02342; EC 2.7.7.7]
  dnaE (BB3401): DNA polymerase III alpha subunit [K02337; EC 2.7.7.7]
  dnaX (BB1438): DNA polymerase III subunit Tau [K02343; EC 2.7.7.7]
  holB (BB2638): DNA polymerase III, delta' subunit [K02341; EC 2.7.7.7]
  holA (BB3379): putative DNA polymerase III, delta subunit [K02340; EC 2.7.7.7]
  BB3737: conserved hypothetical protein [K02339; EC 2.7.7.7]
  dnaN (BB4988): DNA polymerase iii, beta chain [K02338; EC 2.7.7.7]
  dnaB (BB1919): DNA helicase [K02314; EC 5.6.2.3]
  dnaG (BB3162): DNA primase [K02316; EC 2.7.7.101]
  ssb (BB0077): single-strand binding protein [K03111]
  rnhA (BB4278): ribonuclease HI [K03469; EC 3.1.26.4]
  rnhB (BB2619): ribonuclease HII [K03470; EC 3.1.26.4]
  polA (BB3239): DNA polymerase I [K02335; EC 2.7.7.7]
  ligA (BB3804): DNA ligase [K01972; EC 6.5.1.2]

This pathway is DNA replication - Bordetella bronchiseptica RB50.
KEGG pathway bbr03030
Class: Genetic Information Processing > Replication and repair
